Cardiolipin Biosynthesis CL(22:5(4Z,7Z,10Z,13Z,16Z)/22:5(7Z,10Z,13Z,16Z,19Z)/22:6(4Z,7Z,10Z,13Z,16Z,19Z)/20:4(5Z,8Z,11Z,14Z)) (SMP0072433, PW073449)

Organism: Mus musculus
Category: Metabolic

Description
Cardiolipin (CL) is an important component of the inner mitochondrial membrane where it constitutes about 20% of the total lipid composition. It is essential for the optimal function of numerous enzymes that are involved in mitochondrial energy metabolism (Wikipedia). Cardiolipin biosynthesis occurs mainly in the mitochondria, but there also exists an alternative synthesis route for CDP-diacylglycerol that takes place in the endoplasmic reticulum. This second route may supplement this pathway. All membrane-localized enzymes are coloured dark green in the image. First, dihydroxyacetone phosphate (or glycerone phosphate) from glycolysis is used by the cytosolic enzyme glycerol-3-phosphate dehydrogenase [NAD(+)] to synthesize sn-glycerol 3-phosphate. Second, the mitochondrial outer membrane enzyme glycerol-3-phosphate acyltransferase esterifies an acyl-group to the sn-1 position of sn-glycerol 3-phosphate to form 1-acyl-sn-glycerol 3-phosphate (lysophosphatidic acid or LPA). Third, the enzyme 1-acyl-sn-glycerol-3-phosphate acyltransferase converts LPA into phosphatidic acid (PA or 1,2-diacyl-sn-glycerol 3-phosphate) by esterifying an acyl-group to the sn-2 position of the glycerol backbone. PA is then transferred to the inner mitochondrial membrane to continue cardiolipin synthesis. Fourth, magnesium-dependent phosphatidate cytidylyltransferase catalyzes the conversion of PA into CDP-diacylglycerol. Fifth, CDP-diacylglycerol--glycerol-3-phosphate 3-phosphatidyltransferase synthesizes phosphatidylglycerophosphate (PGP). Sixth, phosphatidylglycerophosphatase and protein-tyrosine phosphatase dephosphorylates PGP to form phosphatidylglycerol (PG). Last, cardiolipin synthase catalyzes the synthesis of cardiolipin by transferring a phosphatidyl group from a second CDP-diacylglycerol to PG. It requires a divalent metal cation cofactor.

Reactions
1. NADH + Dihydroxyacetone phosphate + Hydrogen Ion => NAD + Glycerol 3-phosphate; catalyst: Glycerol-3-phosphate dehydrogenase [NAD(+)], cytoplasmic (Gpd1)
2. Osbondoyl-CoA + Glycerol 3-phosphate => Coenzyme A + LPA(22:5(4Z,7Z,10Z,13Z,16Z)/0:0); catalyst: Glycerol-3-phosphate acyltransferase 1, mitochondrial (Gpam)
3. Clupanodonoyl-CoA + LPA(22:5(4Z,7Z,10Z,13Z,16Z)/0:0) => Coenzyme A + PA(22:5(4Z,7Z,10Z,13Z,16Z)/22:5(7Z,10Z,13Z,16Z,19Z)); catalyst: 1-acyl-sn-glycerol-3-phosphate acyltransferase epsilon (Agpat5)
4. Transport: PA(22:5(4Z,7Z,10Z,13Z,16Z)/22:5(7Z,10Z,13Z,16Z,19Z)) [Mitochondrial Outer Membrane] => PA(22:5(4Z,7Z,10Z,13Z,16Z)/22:5(7Z,10Z,13Z,16Z,19Z)) [Mitochondrial Inner Membrane]
5. Cytidine triphosphate + PA(22:5(4Z,7Z,10Z,13Z,16Z)/22:5(7Z,10Z,13Z,16Z,19Z)) => Pyrophosphate + CDP-DG(22:5(4Z,7Z,10Z,13Z,16Z)/22:5(7Z,10Z,13Z,16Z,19Z)); catalyst: Phosphatidate cytidylyltransferase 2 (Cds2); EC 2.7.7.41
6. CDP-DG(22:5(4Z,7Z,10Z,13Z,16Z)/22:5(7Z,10Z,13Z,16Z,19Z)) + Glycerol 3-phosphate => Cytidine monophosphate + PGP(22:5(4Z,7Z,10Z,13Z,16Z)/22:5(7Z,10Z,13Z,16Z,19Z)); catalyst: CDP-diacylglycerol--glycerol-3-phosphate 3-phosphatidyltransferase, mitochondrial (Pgs1); EC 2.7.8.5
7. Water + PGP(22:5(4Z,7Z,10Z,13Z,16Z)/22:5(7Z,10Z,13Z,16Z,19Z)) => Phosphate + PG(22:5(4Z,7Z,10Z,13Z,16Z)/22:5(7Z,10Z,13Z,16Z,19Z)); catalyst: Phosphatidylglycerophosphatase and protein-tyrosine phosphatase 1 (Ptpmt1)
8. CDP-DG(22:6(4Z,7Z,10Z,13Z,16Z,19Z)/20:4(5Z,8Z,11Z,14Z)) + PG(22:5(4Z,7Z,10Z,13Z,16Z)/22:5(7Z,10Z,13Z,16Z,19Z)) => Cytidine monophosphate + CL(22:5(4Z,7Z,10Z,13Z,16Z)/22:5(7Z,10Z,13Z,16Z,19Z)/22:6(4Z,7Z,10Z,13Z,16Z,19Z)/20:4(5Z,8Z,11Z,14Z)); catalyst: Cardiolipin synthase (CMP-forming) (Crls1)

Linked pathways
Glycolysis via Dihydroxyacetone phosphate

Proteins
Glycerol-3-phosphate acyltransferase 1, mitochondrial (Gpam, Q61586); Phosphatidylglycerophosphatase and protein-tyrosine phosphatase 1 (Ptpmt1, Q66GT5); CDP-diacylglycerol--glycerol-3-phosphate 3-phosphatidyltransferase, mitochondrial (Pgs1, Q8BHF7); Phosphatidate cytidylyltransferase 2 (Cds2, Q99L43); 1-acyl-sn-glycerol-3-phosphate acyltransferase epsilon (Agpat5, Q9D1E8); Cardiolipin synthase (CMP-forming) (Crls1, Q80ZM8); Glycerol-3-phosphate dehydrogenase [NAD(+)], cytoplasmic (Gpd1, P13707)

Metabolites
CDP-DG(22:5(4Z,7Z,10Z,13Z,16Z)/22:5(7Z,10Z,13Z,16Z,19Z)); CDP-DG(22:6(4Z,7Z,10Z,13Z,16Z,19Z)/20:4(5Z,8Z,11Z,14Z)); CL(22:5(4Z,7Z,10Z,13Z,16Z)/22:5(7Z,10Z,13Z,16Z,19Z)/22:6(4Z,7Z,10Z,13Z,16Z,19Z)/20:4(5Z,8Z,11Z,14Z)); Clupanodonoyl-CoA; Coenzyme A; Cytidine monophosphate; Cytidine triphosphate; Dihydroxyacetone phosphate; Glycerol 3-phosphate; Hydrogen Ion; LPA(22:5(4Z,7Z,10Z,13Z,16Z)/0:0); NAD; NADH; Osbondoyl-CoA; PA(22:5(4Z,7Z,10Z,13Z,16Z)/22:5(7Z,10Z,13Z,16Z,19Z)); PG(22:5(4Z,7Z,10Z,13Z,16Z)/22:5(7Z,10Z,13Z,16Z,19Z)); PGP(22:5(4Z,7Z,10Z,13Z,16Z)/22:5(7Z,10Z,13Z,16Z,19Z)); Phosphate; Pyrophosphate; Water